GCA_009680455.1 (dienerlab/2026_strain_course): polyphosphate metabolism
Organism: an organism or community that the file does not name
3 reactions and 1 gene.

reaction | equation | compartment | EC | gene rule | PMID
rxn00104_c0: polyphosphate kinase | PPi + ATP <-> ADP + Triphosphate | cytosol | 2.7.4.1 | WKRD01000012_1_8 | -
rxn02449_c0: Guanosine 3'-diphosphate 5'-triphosphate 5'-phosphohydrolase | H2O + Guanosine 5'-triphosphate,3'-diphosphate -> Phosphate + H+ + Guanosine 3',5'-bis(diphosphate) | cytosol | 3.6.1.40 | - | -
rxn09176_c0: polyphosphate kinase | Phosphate + ATP -> PPi + ADP | cytosol | 2.7.4.1 | WKRD01000012_1_8 | -